One subsystem of AGORA2 Streptococcus mutans TCI 228, a genome-scale metabolic model of Streptococcus mutans TCI 228, version 2.01: 11 reactions and 11 genes.

reaction | equation | compartment | EC | gene rule | PMID
Lysine biosynthesis AAA pathway 2/AcetylCoA to Lysine | N2-Acetyl-L-aminoadipyl-delta-phosphate + NADPH -> N2-Acetyl-L-aminoadipate semialdehyde + NADP+ + phosphate | cytosol | - | KAG_RS0104320 or WP_002264294.1 | -
Acetyl-L,L-diaminopimelate aminotransferase | 2-Oxoglutarate + N6-Acetyl-LL-2,6-diaminoheptanedioate <-> N Acetyl L 2 amino 6 oxopimelate + L-glutamate | cytosol | 2.6.1.- | KAG_RS0100145 | -
N6-(L-1,3-Dicarboxypropyl)-L-lysine:NAD+ oxidoreductase | H2O + NAD+ + L-saccharopinate(1-) <-> L-allysine + L-glutamate + H+ + NADH | cytosol | - | WP_019318871.1 | -
N2-(D-1-carboxylethyl)-L-lysine:NADP+ oxidoreductase (L-lysine-forming) | H2O + Lysopine + NADP+ <-> H+ + L-lysine + NADPH + Pyruvate | cytosol | - | KAG_RS0108530 or WP_002263447.1 | -
dihydrodipicolinate synthase | L-Aspartate 4-semialdehyde + Pyruvate -> 2,3-Dihydrodipicolinate + 2 H2O + H+ | cytosol | 4.3.3.7 | - | -
dihydrodipicolinate reductase (NADPH) | 2,3-Dihydrodipicolinate + H+ + NADPH -> NADP+ + 2,3,4,5-Tetrahydrodipicolinate | cytosol | 1.3.1.26 | WP_002268141.1 | -
2,3,4,5-Tetrahydrodipicolinate:NAD+ oxidoreductase | NAD+ + 2,3,4,5-Tetrahydrodipicolinate <-> 2,3-Dihydrodipicolinate + H+ + NADH | cytosol | - | WP_002268141.1 | -
N-acetyl-L,L-diaminopimelate deacetylase irreversible | H2O + N6-Acetyl-LL-2,6-diaminoheptanedioate -> LL-2,6-Diaminoheptanedioate + Acetate | cytosol | - | KAG_RS0101315 | -
diaminopimelate epimerase | LL-2,6-Diaminoheptanedioate <-> meso-2,6-Diaminoheptanedioate | cytosol | 5.1.1.7 | WP_019318764.1 | -
diaminopimelate decarboxylase | meso-2,6-Diaminoheptanedioate + H+ -> CO2 + L-lysine | cytosol | 4.1.1.20 | KAG_RS0107565 or I6L88_RS01175 | -
L-2-Amino-6-oxopimelate conversion to 2,3,4,5-Tetrahydrodipicolinate (spontaneous) | L-2-Amino-6-oxopimelate -> H2O + H+ + 2,3,4,5-Tetrahydrodipicolinate | cytosol | - | - | -

Subsystem: Lysine metabolism